One subsystem of iAO358 (areias03/tmCOM), a genome-scale metabolic model of an organism or community that the file does not name: 7 reactions.

1. serC
   2-oxoglutarate + phosphoserine <=> L-glutamate + 3-phosphohydroxypyruvate  (cytoplasm)

2. serA
   NAD(+) + 3-phospho-D-glycerate <=> NADH + 3-phosphohydroxypyruvate  (cytoplasm)

3. unk
   L-threonine <=> acetaldehyde + glycine  (cytoplasm)

4. glyA
   5,10-methylenetetrahydrofolate + H2O + glycine <=> L-serine + tetrahydrofolate  (cytoplasm)

5. sdaA
   L-serine => pyruvate + NH3  (cytoplasm)

6. serB
   H2O + phosphoserine <=> L-serine + phosphate  (cytoplasm)

7. sdaB
   L-serine => pyruvate + NH3  (cytoplasm)

Subsystem: Serine and Glycine metabolism